A KEGG organism pathway
Organism: Streptococcus pneumoniae SPNA45 (serotype 3) (Prokaryotes > Bacteria > Bacilli > Streptococcus)
Projected from a reference pathway through KEGG orthologs, so not all of it need apply to this organism.

Reactions:
* L-Alanine <=> D-Alanine (R00401, EC 5.1.1.1). Catalysed by alanine racemase: alr (SPNA45_00545).
* D-Alanine => D-Alanyl-D-alanine. ATP + 2 D-Alanine <=> ADP + Orthophosphate + D-Alanyl-D-alanine (R01150, EC 6.3.2.4). Catalysed by D-alanine-D-alanine ligase: ddlA (SPNA45_00570).
* D-Alanine => O-D-Alanyl-poly(ribitol phosphate). ATP + D-Alanine + Poly(ribitol phosphate) <=> AMP + Diphosphate + O-D-Alanyl-poly(ribitol phosphate) (R02718, EC 6.1.1.13). Catalysed by D-alanine--poly(phosphoribitol) ligase subunit 1: dltA (SPNA45_02029); D-alanine--poly(phosphoribitol) ligase subunit 2: SPNA45_02027.
* D-Glutamate => UDP-N-acetylmuramoyl-L-alanyl-D-glutamate. ATP + UDP-N-acetylmuramoyl-L-alanine + D-Glutamate <=> ADP + Orthophosphate + UDP-N-acetylmuramoyl-L-alanyl-D-glutamate (R02783, EC 6.3.2.9). Catalysed by UDP-N-acetylmuramoylalanine--D-glutamate ligase: murD (SPNA45_01026).
* L-Glutamate <=> D-Glutamate (R00260, EC 5.1.1.3). Catalysed by glutamate racemase: glr (SPNA45_00372).
* meso-2,6-Diaminoheptanedioate => L-Lysine. meso-2,6-Diaminoheptanedioate <=> L-Lysine + CO2 (R00451, EC 4.1.1.20). Catalysed by diaminopimelate decarboxylase: SPNA45_00240.

Name of this pathway: D-Amino acid metabolism - Streptococcus pneumoniae SPNA45 (serotype 3)
KEGG pathway snu00470
Class: Metabolism > Metabolism of other amino acids
